A KEGG organism pathway
Organism: Campylobacter jejuni subsp. jejuni PT14 (Prokaryotes > Bacteria > Campylobacterota > Campylobacter)
Derived from the reference map by orthology, which does not show that the pathway is active here.

Reaction sequence 1
1. L-Glutamate => L-Glutamyl 5-phosphate. ATP + L-Glutamate <=> ADP + L-Glutamyl 5-phosphate (R00239, EC 2.7.2.11). Catalysed by glutamate 5-kinase: A911_00460.
2. L-Glutamyl 5-phosphate => L-Glutamate 5-semialdehyde. L-Glutamate 5-semialdehyde + Orthophosphate + NADP+ <=> L-Glutamyl 5-phosphate + NADPH + H+ (R03313, EC 1.2.1.41). Catalysed by glutamate-5-semialdehyde dehydrogenase: proA (A911_02720).
3. L-Glutamate 5-semialdehyde <=> (S)-1-Pyrroline-5-carboxylate. L-Glutamate 5-semialdehyde <=> (S)-1-Pyrroline-5-carboxylate + H2O (R03314). Non-enzymatic.
4. (S)-1-Pyrroline-5-carboxylate <=> L-Proline. L-Proline + NADP+ <=> (S)-1-Pyrroline-5-carboxylate + NADPH + H+ (R01251, EC 1.5.1.2). Catalysed by pyrroline-5-carboxylate reductase: A911_05205.

Reaction sequence 2
1. L-Proline => (S)-1-Pyrroline-5-carboxylate. L-Proline + Quinone <=> (S)-1-Pyrroline-5-carboxylate + Hydroquinone (R01253, EC 1.5.5.2). Catalysed by RHH-type transcriptional regulator, proline utilization regulon repressor / proline dehydrogenase / delta 1-pyrroline-5-carboxylate dehydrogenase: A911_07240.
2. (S)-1-Pyrroline-5-carboxylate <=> L-Glutamate 5-semialdehyde. L-Glutamate 5-semialdehyde <=> (S)-1-Pyrroline-5-carboxylate + H2O (R03314). Non-enzymatic.
3. L-Glutamate 5-semialdehyde => L-Glutamate. L-Glutamate 5-semialdehyde + NADP+ + H2O <=> L-Glutamate + NADPH + H+ (R13148, EC 1.2.1.88). Catalysed by RHH-type transcriptional regulator, proline utilization regulon repressor / proline dehydrogenase / delta 1-pyrroline-5-carboxylate dehydrogenase: A911_07240.

Further reactions
* L-Arginine => Agmatine. L-Arginine <=> Agmatine + CO2 (R00566, EC 4.1.1.19). Catalysed by arginine decarboxylase: A911_03700.
* (S)-1-Pyrroline-5-carboxylate <=> L-Proline. L-Proline + NAD+ <=> (S)-1-Pyrroline-5-carboxylate + NADH + H+ (R01248, EC 1.5.1.2). Catalysed by pyrroline-5-carboxylate reductase: A911_05205.
* Agmatine => N-Carbamoylputrescine. Agmatine + H2O <=> N-Carbamoylputrescine + Ammonia (R01416, EC 3.5.3.12). Catalysed by agmatine deiminase: A911_04590.
* N-Carbamoylputrescine => Putrescine. N-Carbamoylputrescine + H2O <=> Putrescine + CO2 + Ammonia (R01152, EC 3.5.1.53). Catalysed by N-carbamoylputrescine amidase: A911_04580.
* Agmatine => N1-[(S)-3-amino-3-carboxypropyl]agmatine. N1-[(S)-3-amino-3-carboxypropyl]agmatine + NADP+ + H2O <=> Agmatine + L-Aspartate 4-semialdehyde + NADPH + H+ (R13291, EC 1.5.1.55). Catalysed by carboxyaminopropylagmatine dehydrogenase: A911_00830.
* N1-[(S)-3-amino-3-carboxypropyl]agmatine => N1-(3-Aminopropyl)agmatine. N1-[(S)-3-amino-3-carboxypropyl]agmatine <=> N1-(3-Aminopropyl)agmatine + CO2 (R13284, EC 4.1.1.127). Catalysed by carboxyaminopropylagmatine decarboxylase: A911_07300.
* L-Glutamate 5-semialdehyde => L-Glutamate. L-Glutamate 5-semialdehyde + NAD+ + H2O <=> L-Glutamate + NADH + H+ (R00245, EC 1.2.1.88). Catalysed by RHH-type transcriptional regulator, proline utilization regulon repressor / proline dehydrogenase / delta 1-pyrroline-5-carboxylate dehydrogenase: A911_07240.
* (S)-1-Pyrroline-5-carboxylate => L-Glutamate. (S)-1-Pyrroline-5-carboxylate + NAD+ + 2 H2O <=> L-Glutamate + NADH + H+ (R00707, EC 1.2.1.88). Catalysed by RHH-type transcriptional regulator, proline utilization regulon repressor / proline dehydrogenase / delta 1-pyrroline-5-carboxylate dehydrogenase: A911_07240.
* L-1-Pyrroline-3-hydroxy-5-carboxylate => Hydroxyproline. Hydroxyproline + NAD+ <=> L-1-Pyrroline-3-hydroxy-5-carboxylate + NADH + H+ (R03291, EC 1.5.1.2). Catalysed by pyrroline-5-carboxylate reductase: A911_05205.
* L-1-Pyrroline-3-hydroxy-5-carboxylate => Hydroxyproline. Hydroxyproline + NADP+ <=> L-1-Pyrroline-3-hydroxy-5-carboxylate + NADPH + H+ (R03293, EC 1.5.1.2). Catalysed by pyrroline-5-carboxylate reductase: A911_05205.
* L-4-Hydroxyglutamate semialdehyde => L-erythro-4-Hydroxyglutamate. L-erythro-4-Hydroxyglutamate + NADH + H+ <=> L-4-Hydroxyglutamate semialdehyde + NAD+ + H2O (R05051, EC 1.2.1.88). Catalysed by RHH-type transcriptional regulator, proline utilization regulon repressor / proline dehydrogenase / delta 1-pyrroline-5-carboxylate dehydrogenase: A911_07240.
* L-erythro-4-Hydroxyglutamate => (4R)-4-Hydroxy-2-oxoglutarate. L-erythro-4-Hydroxyglutamate + 2-Oxoglutarate <=> (4R)-4-Hydroxy-2-oxoglutarate + L-Glutamate (R05052, EC 2.6.1.1). Catalysed by aspartate aminotransferase: A911_03690.
* L-1-Pyrroline-3-hydroxy-5-carboxylate => L-erythro-4-Hydroxyglutamate. L-1-Pyrroline-3-hydroxy-5-carboxylate + NAD+ + 2 H2O <=> L-erythro-4-Hydroxyglutamate + NADH + H+ (R04444, EC 1.2.1.88). Catalysed by RHH-type transcriptional regulator, proline utilization regulon repressor / proline dehydrogenase / delta 1-pyrroline-5-carboxylate dehydrogenase: A911_07240.
* L-1-Pyrroline-3-hydroxy-5-carboxylate => L-erythro-4-Hydroxyglutamate. L-1-Pyrroline-3-hydroxy-5-carboxylate + NADP+ + 2 H2O <=> L-erythro-4-Hydroxyglutamate + NADPH + H+ (R04445, EC 1.2.1.88). Catalysed by RHH-type transcriptional regulator, proline utilization regulon repressor / proline dehydrogenase / delta 1-pyrroline-5-carboxylate dehydrogenase: A911_07240.

The pathway described above: Arginine and proline metabolism - Campylobacter jejuni subsp. jejuni PT14
KEGG pathway cjp00330
Class: Metabolism > Amino acid metabolism

Modules complete in this genome
* Proline biosynthesis, glutamate => proline (M00015)
* Proline degradation, proline => glutamate (M00970)
